One subsystem of E. coli MG1655 (complicatedZ/CGP), a genome-scale metabolic model of an organism or community that the file does not name: 12 reactions and 9 genes.
The model file names no subsystems; reactions are grouped by the subsystem or pathway that their identifiers have in BiGG, VMH, KEGG or MetaCyc, so a group may be only a fragment of its pathway.

- 2-Oxoglutarate + N-Succinyl-L-2,6-diaminopimelate ⇌ L-Glutamate + N-Succinyl-L-2-amino-6-oxopimelate in the cytosol. N-Succinyl-L-2,6-diaminoheptanedioate:2-oxoglutarate amino-transferase (EC 2.6.1.17), encoded by JFOAJCFA_03533.
- H2O + N-Succinyl-L-2,6-diaminopimelate ⇌ Succinate + LL-2,6-Diaminopimelate in the cytosol. N-Succinyl-LL-2,6-diaminoheptanedioate amidohydrolase (EC 3.5.1.18), encoded by JFOAJCFA_02609.
- LL-2,6-Diaminopimelate ⇌ meso-2,6-Diaminopimelate in the cytosol. LL-2,6-Diaminoheptanedioate 2-epimerase (EC 5.1.1.7), encoded by JFOAJCFA_04004.
- ATP + meso-2,6-Diaminopimelate + UDP-N-acetylmuramoyl-L-alanyl-D-glutamate → ADP + Phosphate + H+ + UDP-N-acetylmuramoyl-L-alanyl-D-gamma-glutamyl-meso-2-6-diaminopimelate in the cytosol. UDP-N-acetylmuramoyl-L-alanyl-D-glutamate:(L)-meso-2,6-diaminoheptanedioate gamma-ligase (ADP-forming) (EC 6.3.2.13), encoded by JFOAJCFA_00089.
- ATP + Ala-Ala + UDP-N-acetylmuramoyl-L-alanyl-D-gamma-glutamyl-meso-2-6-diaminopimelate → ADP + Phosphate + H+ + UDP-N-acetylmuramoyl-L-alanyl-D-glutamyl-6-carboxy-L-lysyl-D-alanyl- D-alanine in the cytosol. UDP-N-acetylmuramoyl-L-alanyl-D-glutamyl-meso-2,6-diaminoheptanedioate:D-alanyl-D-alanine ligase(ADP-forming) (EC 6.3.2.10, 6.3.2.15), encoded by JFOAJCFA_00090.
- H+ + meso-2,6-Diaminopimelate → CO2 + L-Lysine in the cytosol. meso-2,6-diaminoheptanedioate carboxy-lyase (L-lysine-forming) (EC 4.1.1.20), encoded by JFOAJCFA_02995.
- Pyruvate + L-Aspartate4-semialdehyde ⇌ H2O + H+ + (2S,4S)-4-Hydroxy-2,3,4,5-tetrahydrodipicolinate in the cytosol. L-aspartate-4-semialdehyde hydro-lyase [adding pyruvate and cyclizing; (2S,4S)-4-hydroxy-2,3,4,5-tetrahydrodipicolinate-forming] (EC 4.3.3.7), encoded by JFOAJCFA_02619.
- H2O + NADP + tetrahydrodipicolinate ⇌ NADPH + H+ + (2S,4S)-4-Hydroxy-2,3,4,5-tetrahydrodipicolinate in the cytosol. 2,3,4,5-tetrahydrodipicolinate:NADP+ 4-oxidoreductase, encoded by JFOAJCFA_00031.
- H2O + NAD + tetrahydrodipicolinate ⇌ NADH + H+ + (2S,4S)-4-Hydroxy-2,3,4,5-tetrahydrodipicolinate in the cytosol. 2,3,4,5-tetrahydrodipicolinate:NAD+ 4-oxidoreductase (EC 1.17.1.8), encoded by JFOAJCFA_00031.
- L-2-Amino-6-oxopimelate → H2O + H+ + tetrahydrodipicolinate in the cytosol. rxn03012 (EC 3.5.99.-), no gene assigned.
- H2O + Succinyl-CoA + tetrahydrodipicolinate → CoA + N-Succinyl-L-2-amino-6-oxopimelate in the cytosol. Succinyl-CoA:2,3,4,5-tetrahydropyridine-2,6-dicarboxylate N-succinyltransferase (EC 2.3.1.117), encoded by JFOAJCFA_00171.
- NADP + tetrahydrodipicolinate ⇌ NADPH + H+ + Dihydrodipicolinate in the cytosol. 2,3,4,5-Tetrahydrodipicolinate:NADP+ oxidoreductase (EC 1.3.1.26), encoded by JFOAJCFA_00031.

Subsystem: Lysine biosynthesis